KBase model GCF_000157895.3: Pyrimidine metabolism
Organism: Mycobacterium kansasii ATCC 12478
30 reactions and 29 genes.
The model file names no subsystems; reactions are grouped by the subsystem or pathway that their identifiers have in BiGG, VMH, KEGG or MetaCyc, so a group may be only a fragment of its pathway.

1. ATP:CMP phosphotransferase, EC 2.7.4.14, 2.7.4.25
   ATP + CMP + H+ <=> ADP + CDP  (cytosol)
   Genes: cmk

2. 2'-Deoxycytidine diphosphate:oxidized-thioredoxin 2'-oxidoreductase, EC 1.17.4.1
   CDP + trdrd => H2O + dCDP + trdox  (cytosol)
   Genes: nrdF and nrdI and nrdE

3. ATP:dCDP phosphotransferase, EC 2.7.4.6
   ATP + dCDP <=> ADP + dCTP  (cytosol)
   Genes: ndk

4. ATP:dCMP phosphotransferase, EC 2.7.4.14, 2.7.4.25
   ATP + H+ + dCMP <=> ADP + dCDP  (cytosol)
   Genes: cmk

5. NADPH:oxidized-thioredoxin oxidoreductase, EC 1.6.4.5, 1.8.1.9
   NADPH + H+ + trdox <=> NADP + trdrd  (cytosol)
   Genes: trxB and trxA

6. 2'-Deoxyuridine 5'-diphosphate:oxidized-thioredoxin 2'-oxidoreductase, EC 1.17.4.1
   UDP + trdrd => H2O + dUDP + trdox  (cytosol)
   Genes: nrdI and nrdF and nrdE

7. ATP:dUDP phosphotransferase, EC 2.7.4.6
   ATP + dUDP <=> ADP + dUTP  (cytosol)
   Genes: ndk

8. dUTP nucleotidohydrolase, EC 3.6.1.19, 3.6.1.23
   H2O + dUTP => PPi + 2 H+ + dUMP  (cytosol)
   Genes: dut

9. 5,10-Methylenetetrahydrofolate:dUMP C-methyltransferase, EC 2.1.1.45
   5-10-Methylenetetrahydrofolate + dUMP => dTMP + Dihydrofolate  (cytosol)
   Genes: MKAN_RS23940

10. ATP:dTMP phosphotransferase, EC 2.7.4.12, 2.7.4.13, 2.7.4.9
   ATP + H+ + dTMP <=> ADP + dTDP  (cytosol)
   Genes: MKAN_RS20330

11. ATP:dTDP phosphotransferase, EC 2.7.4.6
   ATP + dTDP <=> ADP + TTP  (cytosol)
   Genes: ndk

12. ATP:CDP phosphotransferase, EC 2.7.4.6
   ATP + CDP <=> ADP + CTP  (cytosol)
   Genes: ndk

13. UTP:ammonia ligase(ADP-forming), EC 6.3.4.2
   ATP + NH3 + UTP <=> ADP + Phosphate + CTP + 2 H+  (cytosol)
   Genes: MKAN_RS27095

14. Orotidine-5'-phosphate:diphosphate phospho-alpha-D-ribosyl-transferase, EC 2.4.2.10
   PRPP + Orotate => PPi + H+ + Orotidylic acid  (cytosol)
   Genes: pyrE

15. orotidine-5'-phosphate carboxy-lyase (UMP-forming), EC 4.1.1.23
   H+ + Orotidylic acid => CO2 + UMP  (cytosol)
   Genes: pyrF

16. ATP:UMP phosphotransferase, EC 2.7.4.14, 2.7.4.22, 2.7.4.4
   ATP + H+ + UMP => ADP + UDP  (cytosol)

17. (S)-Dihydroorotate amidohydrolase, EC 3.5.2.3
   H2O + S-Dihydroorotate <=> H+ + N-Carbamoyl-L-aspartate  (cytosol)
   Genes: MKAN_RS25390

18. ITP:cytidine 5'-phosphotransferase, EC 2.7.1.48
   ITP + Cytidine <=> CMP + H+ + IDP  (cytosol)
   Genes: cmk

19. thymidine:phosphate deoxy-alpha-D-ribosyltransferase, EC 2.4.2.2, 2.4.2.4
   Phosphate + Thymidine <=> Thymine + deoxyribose-1-phosphate  (cytosol)
   Genes: MKAN_RS19860

20. deoxyuridine:orthophosphate 2-deoxy-D-ribosyltransferase, EC 2.4.2.1, 2.4.2.23, 2.4.2.3
   Phosphate + Deoxyuridine <=> Uracil + deoxyribose-1-phosphate  (cytosol)
   Genes: MKAN_RS19905

21. uracil hydro-lyase (adding D-ribose 5-phosphate;pseudouridine-5'-phosphate-forming), EC 3.2.-.-, 4.2.1.70
   Uracil + ribose-5-phosphate => H2O + Pseudouridine 5'-phosphate  (cytosol)
   Genes: (truA and truB) or (MKAN_RS26385 and MKAN_RS19980 and MKAN_RS27225)

22. UMP:diphosphate phospho-alpha-D-ribosyltransferase, EC 2.4.2.9
   Uracil + PRPP => PPi + H+ + UMP  (cytosol)
   Genes: pyrR and upp

23. Uridine:phosphate alpha-D-ribosyltransferase, EC 2.4.2.2, 2.4.2.3
   Phosphate + Uridine <=> Uracil + Ribose 1-phosphate  (cytosol)
   Genes: MKAN_RS16480

24. P1,P4-bis(5'-uridyl)-tetraphosphate uridylohydrolase, EC 3.6.1.17
   H2O + UppppU => UTP + H+ + UMP  (cytosol)
   Genes: MKAN_RS06435

25. UTP:L-glutamine amido-ligase (ADP-forming), EC 6.3.4.2
   H2O + ATP + L-Glutamine + UTP => ADP + Phosphate + L-Glutamate + CTP + 2 H+  (cytosol)
   Genes: MKAN_RS27095

26. ATP:UDP phosphotransferase, EC 2.7.4.6
   ATP + UDP <=> ADP + UTP  (cytosol)
   Genes: ndk

27. hydrogen-carbonate:L-glutamine amido-ligase (ADP-forming, carbamate-phosphorylating), EC 6.3.5.5
   H2O + 2 ATP + L-Glutamine + H2CO3 => 2 ADP + Phosphate + L-Glutamate + 2 H+ + Carbamoylphosphate  (cytosol)
   Genes: carA and carB

28. Carbamoyl-phosphate:L-aspartate carbamoyltransferase, EC 2.1.3.2
   L-Aspartate + Carbamoylphosphate => Phosphate + H+ + N-Carbamoyl-L-aspartate  (cytosol)
   Genes: MKAN_RS25385

29. Deoxycytidine aminohydrolase, EC 3.5.4.14, 3.5.4.5
   H2O + H+ + Deoxycytidine => NH3 + Deoxyuridine  (cytosol)
   Genes: MKAN_RS19840

30. Cytidine aminohydrolase, EC 3.5.4.5
   H2O + H+ + Cytidine => NH3 + Uridine  (cytosol)
   Genes: MKAN_RS19840

Genes: cmk, ndk, pyrF, pyrE, MKAN_RS25390, MKAN_RS19860, truA, truB, MKAN_RS26385, MKAN_RS19980, MKAN_RS27225, pyrR, upp, MKAN_RS27095, MKAN_RS25385, MKAN_RS06435, carA, carB, MKAN_RS16480, MKAN_RS19840, nrdF, nrdI, nrdE, MKAN_RS19905, dut, MKAN_RS20330, trxB, trxA, MKAN_RS23940